Squalene and cholesterol synthesis in Limosilactobacillus mucosae
Subsystem of Limosilactobacillus_mucosae_MAG_01_testmultiplegenomes (TheMEMOLab/SalmonMicrobialGenomeAtlas_SMGA), a genome-scale metabolic model of Limosilactobacillus mucosae. It holds 5 reactions and 4 genes.

reaction | equation | compartment | EC | gene rule | PMID
Hydroxymethylglutaryl CoA synthase | CoA + H+ + Hydroxymethylglutaryl-CoA <=> Acetoacetyl-CoA + Acetyl-CoA + H2O | cytosol | 2.3.3.10 | - | -
Mevalonate Kinase (ATP) Cytosol | ATP + (R)-mevalonate => (R)-5-phosphonatomevalonate(3-) + ADP + H+ | cytosol | - | Limosilactobacillus_mucosae_MAG_01__testmultiplegenomes.RAST.CDS.298 | -
Phosphomevalonate Kinase, Cytosol | (R)-5-phosphonatomevalonate(3-) + ATP => (R)-5-Diphosphomevalonate + ADP | cytosol | - | Limosilactobacillus_mucosae_MAG_01__testmultiplegenomes.RAST.CDS.296 | -
Diphosphomevalonate Decarboxylase, Cytosol | (R)-5-Diphosphomevalonate + ATP => ADP + CO2 + Isopentenyl diphosphate + phosphate | cytosol | - | Limosilactobacillus_mucosae_MAG_01__testmultiplegenomes.RAST.CDS.297 | -
Isopentenyl-Diphosphate D-Isomerase | Isopentenyl diphosphate <=> Dimethylallyl diphosphate | cytosol | 5.3.3.2 | Limosilactobacillus_mucosae_MAG_01__testmultiplegenomes.RAST.CDS.295 | -